One subsystem of Lactobacillus salivarius NIAS840 (Tjmoutinho/Lactobacillus), a genome-scale metabolic model of Ligilactobacillus salivarius NIAS840: 39 reactions and 34 genes.
The model file names no subsystems; reactions are grouped by the subsystem or pathway that their identifiers have in BiGG, VMH, KEGG or MetaCyc, so a group may be only a fragment of its pathway.

1. ATP:CMP phosphotransferase, EC 2.7.4.14, 2.7.4.25
   ATP + CMP + H+ <=> ADP + CDP  (cytosol)
   Genes: 1029822_._3_._peg_._1277

2. 2'-Deoxycytidine diphosphate:oxidized-thioredoxin 2'-oxidoreductase, EC 1.17.4.1
   CDP + trdrd => H2O + dCDP + trdox  (cytosol)
   Genes: 1029822_._3_._peg_._1461 and 1029822_._3_._peg_._1462 and 1029822_._3_._peg_._1463

3. ATP:dCDP phosphotransferase, EC 2.7.4.6
   ATP + dCDP <=> ADP + dCTP  (cytosol)
   Genes: 1029822_._3_._peg_._1899

4. ATP:dCMP phosphotransferase, EC 2.7.4.14, 2.7.4.25
   ATP + H+ + dCMP <=> ADP + dCDP  (cytosol)
   Genes: 1029822_._3_._peg_._1277

5. NADPH:oxidized-thioredoxin oxidoreductase, EC 1.6.4.5, 1.8.1.9
   NADPH + H+ + trdox <=> NADP + trdrd  (cytosol)
   Genes: 1029822_._3_._peg_._686 or 1029822_._3_._peg_._841

6. 2'-Deoxyuridine 5'-triphosphate:oxydized-thioredoxin 2'-oxidoreductase, EC 1.17.4.2
   CTP + trdrd => H2O + dCTP + trdox  (cytosol)
   Genes: 1029822_._3_._peg_._314

7. 2'-Deoxyuridine 5'-triphosphate:oxydized-thioredoxin 2'-oxidoreductase, EC 1.17.4.2
   UTP + trdrd => H2O + dUTP + trdox  (cytosol)
   Genes: 1029822_._3_._peg_._314

8. ATP:dUDP phosphotransferase, EC 2.7.4.6
   ATP + dUDP <=> ADP + dUTP  (cytosol)
   Genes: 1029822_._3_._peg_._1899

9. dUTP nucleotidohydrolase, EC 3.6.1.19, 3.6.1.23
   H2O + dUTP => PPi + 2 H+ + dUMP  (cytosol)
   Genes: 1029822_._3_._peg_._1444

10. ATP:deoxyuridine 5'-phosphotransferase, EC 2.7.1.21
   ATP + Deoxyuridine <=> ADP + H+ + dUMP  (cytosol)
   Genes: 1029822_._3_._peg_._988

11. ATP:dUMP phosphotransferase, EC 2.7.4.4, 2.7.4.9
   ATP + H+ + dUMP <=> ADP + dUDP  (cytosol)
   Genes: 1029822_._3_._peg_._1009

12. 5,10-Methylenetetrahydrofolate:dUMP C-methyltransferase, EC 2.1.1.45
   5-10-Methylenetetrahydrofolate + dUMP => dTMP + Dihydrofolate  (cytosol)
   Genes: 1029822_._3_._peg_._1157

13. ATP:thymidine 5'-phosphotransferase, EC 2.7.1.21
   ATP + Thymidine <=> ADP + H+ + dTMP  (cytosol)
   Genes: 1029822_._3_._peg_._988

14. ATP:dTMP phosphotransferase, EC 2.7.4.12, 2.7.4.13, 2.7.4.9
   ATP + H+ + dTMP <=> ADP + dTDP  (cytosol)
   Genes: 1029822_._3_._peg_._1471

15. ATP:dTDP phosphotransferase, EC 2.7.4.6
   ATP + dTDP <=> ADP + TTP  (cytosol)
   Genes: 1029822_._3_._peg_._1899

16. 2'-Deoxyuridine 5'-diphosphate:oxidized-thioredoxin 2'-oxidoreductase, EC 1.17.4.1
   UDP + trdrd => H2O + dUDP + trdox  (cytosol)
   Genes: 1029822_._3_._peg_._1461 and 1029822_._3_._peg_._1462 and 1029822_._3_._peg_._1463

17. ATP:CDP phosphotransferase, EC 2.7.4.6
   ATP + CDP <=> ADP + CTP  (cytosol)
   Genes: 1029822_._3_._peg_._1899

18. UTP:ammonia ligase(ADP-forming), EC 6.3.4.2
   ATP + NH3 + UTP <=> ADP + Phosphate + CTP + 2 H+  (cytosol)
   Genes: 1029822_._3_._peg_._9 or 1029822_._3_._peg_._49

19. dCMP aminohydrolase, EC 3.5.4.12
   H2O + H+ + dCMP => NH3 + dUMP  (cytosol)
   Genes: 1029822_._3_._peg_._1128

20. Orotidine-5'-phosphate:diphosphate phospho-alpha-D-ribosyl-transferase, EC 2.4.2.10
   PRPP + Orotate => PPi + H+ + Orotidylic acid  (cytosol)
   Genes: 1029822_._3_._peg_._1204 or 1029822_._3_._peg_._1116

21. orotidine-5'-phosphate carboxy-lyase (UMP-forming), EC 4.1.1.23
   H+ + Orotidylic acid => CO2 + UMP  (cytosol)
   Genes: 1029822_._3_._peg_._1203

22. GTP:uridine 5'-phosphotransferase, EC 2.7.1.48
   GTP + Uridine <=> GDP + H+ + UMP  (cytosol)
   Genes: 1029822_._3_._peg_._1188

23. ATP:UMP phosphotransferase, EC 2.7.4.14, 2.7.4.22, 2.7.4.4
   ATP + H+ + UMP <=> ADP + UDP  (cytosol)
   Genes: 1029822_._3_._peg_._386 or 1029822_._3_._peg_._1009

24. ATP:uridine 5'-phosphotransferase, EC 2.7.1.48
   ATP + Uridine <=> ADP + H+ + UMP  (cytosol)
   Genes: 1029822_._3_._peg_._1188

25. ITP:uridine 5'-phosphotransferase, EC 2.7.1.48
   ITP + Uridine <=> H+ + IDP + UMP  (cytosol)
   Genes: 1029822_._3_._peg_._1188

26. ITP:cytidine 5'-phosphotransferase, EC 2.7.1.48
   ITP + Cytidine <=> CMP + H+ + IDP  (cytosol)
   Genes: 1029822_._3_._peg_._1277

27. (S)-Dihydroorotate amidohydrolase, EC 3.5.2.3
   H2O + S-Dihydroorotate <=> H+ + N-Carbamoyl-L-aspartate  (cytosol)
   Genes: 1029822_._3_._peg_._100

28. GTP:cytidine 5'-phosphotransferase, EC 2.7.1.-, 2.7.1.48
   GTP + Cytidine <=> GDP + CMP + H+  (cytosol)
   Genes: 1029822_._3_._peg_._1188

29. hydrogen-carbonate:L-glutamine amido-ligase (ADP-forming, carbamate-phosphorylating), EC 6.3.5.5
   H2O + 2 ATP + L-Glutamine + H2CO3 => 2 ADP + Phosphate + L-Glutamate + 2 H+ + Carbamoylphosphate  (cytosol)
   Genes: (1029822_._3_._peg_._1201 or 1029822_._3_._peg_._99) and (1029822_._3_._peg_._1202 or 1029822_._3_._peg_._98)

30. Carbamoyl-phosphate:L-aspartate carbamoyltransferase, EC 2.1.3.2
   L-Aspartate + Carbamoylphosphate => Phosphate + H+ + N-Carbamoyl-L-aspartate  (cytosol)
   Genes: 1029822_._3_._peg_._101

31. ATP:cytidine 5'-phosphotransferase, EC 2.7.1.-, 2.7.1.213, 2.7.1.48
   ATP + Cytidine <=> ADP + CMP + H+  (cytosol)
   Genes: 1029822_._3_._peg_._1188

32. Deoxycytidine aminohydrolase, EC 3.5.4.14, 3.5.4.5
   H2O + H+ + Deoxycytidine => NH3 + Deoxyuridine  (cytosol)
   Genes: 1029822_._3_._peg_._934

33. Cytidine aminohydrolase, EC 3.5.4.5
   H2O + H+ + Cytidine => NH3 + Uridine  (cytosol)
   Genes: 1029822_._3_._peg_._934

34. Uridine:phosphate alpha-D-ribosyltransferase, EC 2.4.2.2, 2.4.2.3
   Phosphate + Uridine <=> Uracil + Ribose 1-phosphate  (cytosol)
   Genes: 1029822_._3_._peg_._31

35. uracil hydro-lyase (adding D-ribose 5-phosphate;pseudouridine-5'-phosphate-forming), EC 3.2.-.-, 4.2.1.70
   Uracil + ribose-5-phosphate => H2O + Pseudouridine 5'-phosphate  (cytosol)
   Genes: 1029822_._3_._peg_._1198 and 1029822_._3_._peg_._1302 and 1029822_._3_._peg_._847

36. UMP:diphosphate phospho-alpha-D-ribosyltransferase, EC 2.4.2.9
   Uracil + PRPP => PPi + H+ + UMP  (cytosol)
   Genes: 1029822_._3_._peg_._1199 and 1029822_._3_._peg_._992

37. ATP:UDP phosphotransferase, EC 2.7.4.6
   ATP + UDP <=> ADP + UTP  (cytosol)
   Genes: 1029822_._3_._peg_._1899

38. UTP:L-glutamine amido-ligase (ADP-forming), EC 6.3.4.2
   H2O + ATP + L-Glutamine + UTP => ADP + Phosphate + L-Glutamate + CTP + 2 H+  (cytosol)
   Genes: 1029822_._3_._peg_._9 or 1029822_._3_._peg_._49

39. UTP:cytidine 5'-phosphotransferase, EC 2.7.1.48
   UTP + Cytidine <=> UDP + CMP + H+  (cytosol)
   Genes: 1029822_._3_._peg_._1188

Subsystem: Pyrimidine metabolism